Biosynthesis of secondary metabolites - Xanthomonas rydalmerensis (part 1 of 2)
KEGG pathway xry01110
Organism: Xanthomonas rydalmerensis (Prokaryotes > Bacteria > other Gammaproteobacteria > Xanthomonas)
The steps and any description are KEGG's general ones. This genome's genes are matched to them by orthology.
Only part of this genome's gene assignments is listed here.
Class: Pathway map

Histidine biosynthesis, PRPP => histidine (module M00026, complete in this genome):
1. 5-Phospho-alpha-D-ribose 1-diphosphate <=> 1-(5-Phospho-D-ribosyl)-ATP. 1-(5-Phospho-D-ribosyl)-ATP + Diphosphate <=> ATP + 5-Phospho-alpha-D-ribose 1-diphosphate (R01071, EC 2.4.2.17). Catalysed by ATP phosphoribosyltransferase: hisG (QN244_11345).
2. 1-(5-Phospho-D-ribosyl)-ATP <=> Phosphoribosyl-AMP. 1-(5-Phospho-D-ribosyl)-ATP + H2O <=> Phosphoribosyl-AMP + Diphosphate (R04035, EC 3.6.1.31). Catalysed by phosphoribosyl-AMP cyclohydrolase / phosphoribosyl-ATP pyrophosphohydrolase: hisIE (QN244_11310).
3. Phosphoribosyl-AMP <=> 5-(5-Phospho-D-ribosylaminoformimino)-1-(5-phosphoribosyl)-imidazole-4-carboxamide. Phosphoribosyl-AMP + H2O <=> 5-(5-Phospho-D-ribosylaminoformimino)-1-(5-phosphoribosyl)-imidazole-4-carboxamide (R04037, EC 3.5.4.19). Catalysed by phosphoribosyl-AMP cyclohydrolase / phosphoribosyl-ATP pyrophosphohydrolase: hisIE.
4. 5-(5-Phospho-D-ribosylaminoformimino)-1-(5-phosphoribosyl)-imidazole-4-carboxamide <=> N-(5'-Phospho-D-1'-ribulosylformimino)-5-amino-1-(5''-phospho-D-ribosyl)-4-imidazolecarboxamide (R04640, EC 5.3.1.16). Catalysed by phosphoribosylformimino-5-aminoimidazole carboxamide ribotide isomerase: hisA (QN244_11320).
5. N-(5'-Phospho-D-1'-ribulosylformimino)-5-amino-1-(5''-phospho-D-ribosyl)-4-imidazolecarboxamide <=> D-erythro-1-(Imidazol-4-yl)glycerol 3-phosphate. N-(5'-Phospho-D-1'-ribulosylformimino)-5-amino-1-(5''-phospho-D-ribosyl)-4-imidazolecarboxamide + L-Glutamine <=> D-erythro-1-(Imidazol-4-yl)glycerol 3-phosphate + 1-(5'-Phosphoribosyl)-5-amino-4-imidazolecarboxamide + L-Glutamate (R04558, EC 4.3.2.10). Catalysed by imidazole glycerol-phosphate synthase subunit HisF: hisF (QN244_11315); imidazole glycerol-phosphate synthase subunit HisH: hisH (QN244_11325).
6. D-erythro-1-(Imidazol-4-yl)glycerol 3-phosphate <=> 3-(Imidazol-4-yl)-2-oxopropyl phosphate. D-erythro-1-(Imidazol-4-yl)glycerol 3-phosphate <=> 3-(Imidazol-4-yl)-2-oxopropyl phosphate + H2O (R03457, EC 4.2.1.19). Catalysed by imidazoleglycerol-phosphate dehydratase / histidinol-phosphatase: hisB (QN244_11330).
7. 3-(Imidazol-4-yl)-2-oxopropyl phosphate <=> L-Histidinol phosphate. Reaction R03243.
8. L-Histidinol phosphate <=> L-Histidinol. L-Histidinol phosphate + H2O <=> L-Histidinol + Orthophosphate (R03013, EC 3.1.3.15). Catalysed by imidazoleglycerol-phosphate dehydratase / histidinol-phosphatase: hisB.
9. L-Histidinol <=> L-Histidinal. L-Histidinol + NAD+ <=> L-Histidinal + NADH + H+ (R03012, EC 1.1.1.23). Catalysed by histidinol dehydrogenase: hisD (QN244_11340).
10. L-Histidinal <=> L-Histidine. L-Histidinal + H2O + NAD+ <=> L-Histidine + NADH + H+ (R01163, EC 1.1.1.23). Catalysed by histidinol dehydrogenase: hisD.

Valine/isoleucine biosynthesis, pyruvate => valine / 2-oxobutanoate => isoleucine (module M00019, complete in this genome):
1. Pyruvate <=> (S)-2-Acetolactate. (S)-2-Acetolactate + CO2 <=> 2 Pyruvate (R00226, EC 2.2.1.6). Catalysed by acetolactate synthase I/II/III large subunit: ilvG (QN244_04680).
2. (S)-2-Acetolactate <=> 3-Hydroxy-3-methyl-2-oxobutanoic acid (R05071, EC 1.1.1.86). Catalysed by ketol-acid reductoisomerase: ilvC (QN244_04685).
3. 3-Hydroxy-3-methyl-2-oxobutanoic acid <=> (R)-2,3-Dihydroxy-3-methylbutanoate. (R)-2,3-Dihydroxy-3-methylbutanoate + NADP+ <=> 3-Hydroxy-3-methyl-2-oxobutanoic acid + NADPH + H+ (R04440, EC 1.1.1.86). Catalysed by ketol-acid reductoisomerase: ilvC.
- Alternative to steps 2-3: (S)-2-Acetolactate => (R)-2,3-Dihydroxy-3-methylbutanoate. (R)-2,3-Dihydroxy-3-methylbutanoate + NADP+ <=> (S)-2-Acetolactate + NADPH + H+ (R04439, EC 1.1.1.86). Catalysed by ketol-acid reductoisomerase: ilvC.
4. (R)-2,3-Dihydroxy-3-methylbutanoate <=> 3-Methyl-2-oxobutanoic acid. (R)-2,3-Dihydroxy-3-methylbutanoate <=> 3-Methyl-2-oxobutanoic acid + H2O (R04441, EC 4.2.1.9). Catalysed by dihydroxy-acid dehydratase: ilvD (QN244_01905).
5. 3-Methyl-2-oxobutanoic acid <=> L-Valine. Reaction R01214.
6. New starting compound: 2-Oxobutanoate <=> (S)-2-Aceto-2-hydroxybutanoate. Pyruvate + 2-Oxobutanoate <=> (S)-2-Aceto-2-hydroxybutanoate + CO2 (R08648, EC 2.2.1.6). Catalysed by acetolactate synthase I/II/III large subunit: ilvG.
7. (S)-2-Aceto-2-hydroxybutanoate <=> (R)-3-Hydroxy-3-methyl-2-oxopentanoate (R05069, EC 1.1.1.86). Catalysed by ketol-acid reductoisomerase: ilvC.
8. (R)-3-Hydroxy-3-methyl-2-oxopentanoate <=> (R)-2,3-Dihydroxy-3-methylpentanoate. (R)-2,3-Dihydroxy-3-methylpentanoate + NADP+ <=> (R)-3-Hydroxy-3-methyl-2-oxopentanoate + NADPH + H+ (R05068, EC 1.1.1.86). Catalysed by ketol-acid reductoisomerase: ilvC.
9. (R)-2,3-Dihydroxy-3-methylpentanoate <=> (S)-3-Methyl-2-oxopentanoic acid. (R)-2,3-Dihydroxy-3-methylpentanoate <=> (S)-3-Methyl-2-oxopentanoic acid + H2O (R05070, EC 4.2.1.9). Catalysed by dihydroxy-acid dehydratase: ilvD.
10. (S)-3-Methyl-2-oxopentanoic acid <=> L-Isoleucine. Reaction R02199.

Heme biosynthesis, plants and bacteria, glutamate => heme (module M00121, complete in this genome):
1. L-Glutamate <=> L-Glutamyl-tRNA(Glu). tRNA(Glu) + L-Glutamate + ATP <=> L-Glutamyl-tRNA(Glu) + Diphosphate + AMP (R05578, EC 6.1.1.17). Catalysed by glutamyl-tRNA synthetase: gltX (QN244_13245).
2. L-Glutamyl-tRNA(Glu) <=> (S)-4-Amino-5-oxopentanoate. L-Glutamyl-tRNA(Glu) + NADPH + H+ <=> (S)-4-Amino-5-oxopentanoate + tRNA(Glu) + NADP+ (R04109, EC 1.2.1.70). Catalysed by glutamyl-tRNA reductase: hemA (QN244_16915).
3. (S)-4-Amino-5-oxopentanoate <=> 5-Aminolevulinate. Reaction R02272.
4. 5-Aminolevulinate <=> Porphobilinogen. 2 5-Aminolevulinate <=> Porphobilinogen + 2 H2O (R00036, EC 4.2.1.24). Catalysed by porphobilinogen synthase: hemB (QN244_01730).
5. Porphobilinogen <=> Hydroxymethylbilane. 4 Porphobilinogen + H2O <=> Hydroxymethylbilane + 4 Ammonia (R00084, EC 2.5.1.61). Catalysed by hydroxymethylbilane synthase: hemC (QN244_03765).
6. Hydroxymethylbilane <=> Uroporphyrinogen III. Reaction R03165.
7. Uroporphyrinogen III <=> Coproporphyrinogen III. Uroporphyrinogen III <=> Coproporphyrinogen III + 4 CO2 (R03197, EC 4.1.1.37). Catalysed by uroporphyrinogen decarboxylase: hemE (QN244_06615).
8. Coproporphyrinogen III <=> Protoporphyrinogen IX. Coproporphyrinogen III + Oxygen <=> Protoporphyrinogen IX + 2 CO2 + 2 H2O (R03220, EC 1.3.3.3). Catalysed by coproporphyrinogen III oxidase: hemF (QN244_20785). Alternatively: Coproporphyrinogen III + 2 S-Adenosyl-L-methionine <=> Protoporphyrinogen IX + 2 CO2 + 2 L-Methionine + 2 5'-Deoxyadenosine (R06895, EC 1.3.98.3). Catalysed by oxygen-independent coproporphyrinogen III oxidase: hemN (QN244_12400).
9. Protoporphyrinogen IX => Protoporphyrin. Reaction R03222 or R09489 or R12605.
10. Protoporphyrin <=> Heme. Protoporphyrin + Fe2+ <=> Heme + 2 H+ (R00310, EC 4.98.1.1). Catalysed by protoporphyrin/coproporphyrin ferrochelatase: hemH (QN244_21335).

Shikimate pathway, phosphoenolpyruvate + erythrose-4P => chorismate (module M00022, complete in this genome):
1. Phosphoenolpyruvate + D-Erythrose 4-phosphate <=> 2-Dehydro-3-deoxy-D-arabino-heptonate 7-phosphate. Reaction R01826.
2. 2-Dehydro-3-deoxy-D-arabino-heptonate 7-phosphate <=> 3-Dehydroquinate. 2-Dehydro-3-deoxy-D-arabino-heptonate 7-phosphate <=> 3-Dehydroquinate + Orthophosphate (R03083, EC 4.2.3.4). Catalysed by 3-dehydroquinate synthase: aroB (QN244_06665).
3. 3-Dehydroquinate <=> 3-Dehydroshikimate. 3-Dehydroquinate <=> 3-Dehydroshikimate + H2O (R03084, EC 4.2.1.10). Catalysed by 3-dehydroquinate dehydratase II: aroQ (QN244_19555).
4. 3-Dehydroshikimate <=> Shikimate. Shikimate + NADP+ <=> 3-Dehydroshikimate + NADPH + H+ (R02413, EC 1.1.1.25). Catalysed by shikimate dehydrogenase: aroE (QN244_01760).
5. Shikimate <=> Shikimate 3-phosphate. Reaction R02412.
6. Shikimate 3-phosphate <=> 5-O-(1-Carboxyvinyl)-3-phosphoshikimate. Phosphoenolpyruvate + Shikimate 3-phosphate <=> Orthophosphate + 5-O-(1-Carboxyvinyl)-3-phosphoshikimate (R03460, EC 2.5.1.19). Catalysed by 3-phosphoshikimate 1-carboxyvinyltransferase: aroA (QN244_09370).
7. 5-O-(1-Carboxyvinyl)-3-phosphoshikimate <=> Chorismate. 5-O-(1-Carboxyvinyl)-3-phosphoshikimate <=> Chorismate + Orthophosphate (R01714, EC 4.2.3.5). Catalysed by chorismate synthase: aroC (QN244_14125).

Riboflavin biosynthesis, plants and bacteria, GTP => riboflavin/FMN/FAD (module M00125, complete in this genome):
1. GTP <=> 2,5-Diamino-6-(5-phospho-D-ribosylamino)pyrimidin-4(3H)-one. GTP + 4 H2O <=> Formate + 2,5-Diamino-6-(5-phospho-D-ribosylamino)pyrimidin-4(3H)-one + 2 Orthophosphate (R00425, EC 3.5.4.25). Catalysed by GTP cyclohydrolase II: ribA (QN244_03345); 3,4-dihydroxy 2-butanone 4-phosphate synthase / GTP cyclohydrolase II: ribB (QN244_17800).
2. 2,5-Diamino-6-(5-phospho-D-ribosylamino)pyrimidin-4(3H)-one <=> 5-Amino-6-(5'-phosphoribosylamino)uracil. 2,5-Diamino-6-(5-phospho-D-ribosylamino)pyrimidin-4(3H)-one + H2O <=> 5-Amino-6-(5'-phosphoribosylamino)uracil + Ammonia (R03459, EC 3.5.4.26). Catalysed by diaminohydroxyphosphoribosylaminopyrimidine deaminase / 5-amino-6-(5-phosphoribosylamino)uracil reductase: ribD (QN244_17815).
3. 5-Amino-6-(5'-phosphoribosylamino)uracil <=> 5-Amino-6-(5'-phospho-D-ribitylamino)uracil. 5-Amino-6-(5'-phospho-D-ribitylamino)uracil + NADP+ <=> 5-Amino-6-(5'-phosphoribosylamino)uracil + NADPH + H+ (R03458, EC 1.1.1.193). Catalysed by diaminohydroxyphosphoribosylaminopyrimidine deaminase / 5-amino-6-(5-phosphoribosylamino)uracil reductase: ribD.
4. 5-Amino-6-(5'-phospho-D-ribitylamino)uracil <=> 5-Amino-6-(1-D-ribitylamino)uracil. Reaction R07280.
5. New starting compound: D-Ribulose 5-phosphate <=> L-3,4-Dihydroxybutan-2-one 4-phosphate. D-Ribulose 5-phosphate <=> L-3,4-Dihydroxybutan-2-one 4-phosphate + Formate (R07281, EC 4.1.99.12). Catalysed by 3,4-dihydroxy 2-butanone 4-phosphate synthase / GTP cyclohydrolase II: ribB.
6. 5-Amino-6-(1-D-ribitylamino)uracil + L-3,4-Dihydroxybutan-2-one 4-phosphate <=> 6,7-Dimethyl-8-(D-ribityl)lumazine. 5-Amino-6-(1-D-ribitylamino)uracil + L-3,4-Dihydroxybutan-2-one 4-phosphate <=> 6,7-Dimethyl-8-(D-ribityl)lumazine + 2 H2O + Orthophosphate (R04457, EC 2.5.1.78). Catalysed by 6,7-dimethyl-8-ribityllumazine synthase: ribH (QN244_17795).
7. 6,7-Dimethyl-8-(D-ribityl)lumazine <=> Riboflavin. Reaction R00066.
8. Riboflavin <=> FMN. Reaction R00549.
9. FMN <=> FAD. Reaction R00161.

Glyoxylate cycle (module M00012, complete in this genome):
1. Acetyl-CoA + Oxaloacetate <=> Citrate. Citrate + CoA <=> Acetyl-CoA + H2O + Oxaloacetate (R00351, EC 2.3.3.5). Catalysed by 2-methylcitrate synthase: prpC (QN244_15800).
2. Citrate <=> cis-Aconitate. Citrate <=> cis-Aconitate + H2O (R01325, EC 4.2.1.3). Catalysed by aconitate hydratase 2 / 2-methylisocitrate dehydratase: acnB (QN244_11105); aconitate hydratase A / 2-methylisocitrate dehydratase: acnA (QN244_11120).
3. cis-Aconitate <=> Isocitrate. Isocitrate <=> cis-Aconitate + H2O (R01900, EC 4.2.1.3). Catalysed by aconitate hydratase 2 / 2-methylisocitrate dehydratase: acnB; aconitate hydratase A / 2-methylisocitrate dehydratase: acnA.
4. Isocitrate <=> Glyoxylate. Isocitrate <=> Succinate + Glyoxylate (R00479, EC 4.1.3.1). Catalysed by isocitrate/methylisocitrate lyase: aceA (QN244_01280).
5. Acetyl-CoA + Glyoxylate <=> (S)-Malate. (S)-Malate + CoA <=> Acetyl-CoA + H2O + Glyoxylate (R00472, EC 2.3.3.9). Catalysed by malate synthase: aceB (QN244_01275).
6. (S)-Malate <=> Oxaloacetate. Reaction R00342.

Tryptophan biosynthesis, chorismate => tryptophan (module M00023, complete in this genome):
1. Chorismate <=> Anthranilate. Chorismate + Ammonia <=> Anthranilate + Pyruvate + H2O (R00985, EC 4.1.3.27). Catalysed by anthranilate synthase component I: trpE (QN244_19875); anthranilate synthase component II: QN244_19860. Alternatively: Chorismate + L-Glutamine <=> Anthranilate + Pyruvate + L-Glutamate (R00986, EC 4.1.3.27). Catalysed by anthranilate synthase component I: trpE; anthranilate synthase component II: QN244_19860.
2. Anthranilate <=> N-(5-Phospho-D-ribosyl)anthranilate. Reaction R01073.
3. N-(5-Phospho-D-ribosyl)anthranilate <=> 1-(2-Carboxyphenylamino)-1-deoxy-D-ribulose 5-phosphate. Reaction R03509.
4. 1-(2-Carboxyphenylamino)-1-deoxy-D-ribulose 5-phosphate <=> Indoleglycerol phosphate. 1-(2-Carboxyphenylamino)-1-deoxy-D-ribulose 5-phosphate <=> Indoleglycerol phosphate + CO2 + H2O (R03508, EC 4.1.1.48). Catalysed by indole-3-glycerol phosphate synthase: trpC (QN244_19845).
5. Indoleglycerol phosphate <=> L-Tryptophan. L-Serine + Indoleglycerol phosphate <=> L-Tryptophan + D-Glyceraldehyde 3-phosphate + H2O (R02722, EC 4.2.1.20). Catalysed by tryptophan synthase alpha chain: trpA (QN244_14085); tryptophan synthase beta chain: trpB (QN244_14090).

dTDP-L-Rha biosynthesis, Glc-1P => dTDP-L-Rha (module M00793, complete in this genome):
1. D-Glucose 1-phosphate <=> dTDP-glucose. dTTP + D-Glucose 1-phosphate <=> Diphosphate + dTDP-glucose (R02328, EC 2.7.7.24). Catalysed by glucose-1-phosphate thymidylyltransferase: rfbA (QN244_18190).
2. dTDP-glucose <=> dTDP-4-oxo-6-deoxy-D-glucose. dTDP-glucose <=> dTDP-4-oxo-6-deoxy-D-glucose + H2O (R06513, EC 4.2.1.46). Catalysed by dTDP-glucose 4,6-dehydratase: rfbB (QN244_18195).
3. dTDP-4-oxo-6-deoxy-D-glucose <=> dTDP-4-dehydro-beta-L-rhamnose (R06514, EC 5.1.3.13). Catalysed by dTDP-4-dehydrorhamnose 3,5-epimerase: rfbC (QN244_18185).
4. dTDP-4-dehydro-beta-L-rhamnose <=> dTDP-L-rhamnose. dTDP-L-rhamnose + NADP+ <=> dTDP-4-dehydro-beta-L-rhamnose + NADPH + H+ (R02777, EC 1.1.1.133). Catalysed by dTDP-4-dehydrorhamnose reductase: rfbD (QN244_18180).

Phenylalanine biosynthesis, chorismate => phenylpyruvate => phenylalanine (module M00024, complete in this genome):
1. Chorismate <=> Prephenate (R01715, EC 5.4.99.5). Catalysed by chorismate mutase: QN244_18535; chorismate mutase / prephenate dehydratase: pheA (QN244_09365).
2. Prephenate <=> Phenylpyruvate. Prephenate <=> Phenylpyruvate + H2O + CO2 (R01373, EC 4.2.1.51). Catalysed by chorismate mutase / prephenate dehydratase: pheA.
3. Phenylpyruvate <=> L-Phenylalanine. L-Phenylalanine + 2-Oxoglutarate <=> Phenylpyruvate + L-Glutamate (R00694, EC 2.6.1.57). Catalysed by aromatic-amino-acid transaminase: QN244_00110.

Pantothenate biosynthesis, valine/L-aspartate => pantothenate (module M00119, complete in this genome):
1. L-Valine <=> 3-Methyl-2-oxobutanoic acid. Reaction R01214.
2. 3-Methyl-2-oxobutanoic acid <=> 2-Dehydropantoate. 5,10-Methylenetetrahydrofolate + 3-Methyl-2-oxobutanoic acid + H2O <=> Tetrahydrofolate + 2-Dehydropantoate (R01226, EC 2.1.2.11). Catalysed by 3-methyl-2-oxobutanoate hydroxymethyltransferase: panB (QN244_11500).
3. 2-Dehydropantoate <=> (R)-Pantoate. (R)-Pantoate + NADP+ <=> 2-Dehydropantoate + NADPH + H+ (R02472, EC 1.1.1.169). Catalysed by 2-dehydropantoate 2-reductase: panE (QN244_01560).
4. New starting compound: L-Aspartate <=> beta-Alanine. Reaction R00489.
5. (R)-Pantoate + beta-Alanine <=> Pantothenate. ATP + (R)-Pantoate + beta-Alanine <=> AMP + Diphosphate + Pantothenate (R02473, EC 6.3.2.1). Catalysed by pantoate--beta-alanine ligase: panC (QN244_11495).

Leucine biosynthesis, 2-oxoisovalerate => 2-oxoisocaproate (module M00432, complete in this genome):
1. 3-Methyl-2-oxobutanoic acid + Acetyl-CoA <=> alpha-Isopropylmalate. Reaction R01213.
2. alpha-Isopropylmalate <=> (2R,3S)-3-Isopropylmalate. alpha-Isopropylmalate <=> 2-Isopropylmaleate + H2O (R03968, EC 4.2.1.33). Catalysed by 3-isopropylmalate/(R)-2-methylmalate dehydratase large subunit: leuC (QN244_04660); 3-isopropylmalate/(R)-2-methylmalate dehydratase small subunit: leuD (QN244_04650). Then: (2R,3S)-3-Isopropylmalate <=> 2-Isopropylmaleate + H2O (R04001, EC 4.2.1.33). Catalysed by 3-isopropylmalate/(R)-2-methylmalate dehydratase large subunit: leuC; 3-isopropylmalate/(R)-2-methylmalate dehydratase small subunit: leuD.
3. (2R,3S)-3-Isopropylmalate => 4-Methyl-2-oxopentanoate. (2R,3S)-3-Isopropylmalate + NAD+ <=> (2S)-2-Isopropyl-3-oxosuccinate + NADH + H+ (R04426, EC 1.1.1.85). Catalysed by 3-isopropylmalate dehydrogenase: leuB (QN244_04645). Then: 4-Methyl-2-oxopentanoate + CO2 <=> (2S)-2-Isopropyl-3-oxosuccinate (R01652). Non-enzymatic.

C5 isoprenoid biosynthesis, non-mevalonate pathway (module M00096, partly present):
1. D-Glyceraldehyde 3-phosphate + Pyruvate <=> 1-Deoxy-D-xylulose 5-phosphate. Pyruvate + D-Glyceraldehyde 3-phosphate <=> 1-Deoxy-D-xylulose 5-phosphate + CO2 (R05636, EC 2.2.1.7). Catalysed by 1-deoxy-D-xylulose-5-phosphate synthase: dxs (QN244_08220).
2. 1-Deoxy-D-xylulose 5-phosphate <=> 2-C-Methyl-D-erythritol 4-phosphate. Reaction R05688.
3. 2-C-Methyl-D-erythritol 4-phosphate <=> 4-(Cytidine 5'-diphospho)-2-C-methyl-D-erythritol. 2-C-Methyl-D-erythritol 4-phosphate + CTP <=> 4-(Cytidine 5'-diphospho)-2-C-methyl-D-erythritol + Diphosphate (R05633, EC 2.7.7.60). Catalysed by 2-C-methyl-D-erythritol 4-phosphate cytidylyltransferase: ispD (QN244_12085).
4. 4-(Cytidine 5'-diphospho)-2-C-methyl-D-erythritol <=> 2-Phospho-4-(cytidine 5'-diphospho)-2-C-methyl-D-erythritol. 4-(Cytidine 5'-diphospho)-2-C-methyl-D-erythritol + ATP <=> 2-Phospho-4-(cytidine 5'-diphospho)-2-C-methyl-D-erythritol + ADP (R05634, EC 2.7.1.148). Catalysed by 4-diphosphocytidyl-2-C-methyl-D-erythritol kinase: ispE (QN244_16900).
5. 2-Phospho-4-(cytidine 5'-diphospho)-2-C-methyl-D-erythritol <=> 2-C-Methyl-D-erythritol 2,4-cyclodiphosphate. 2-Phospho-4-(cytidine 5'-diphospho)-2-C-methyl-D-erythritol <=> 2-C-Methyl-D-erythritol 2,4-cyclodiphosphate + CMP (R05637, EC 4.6.1.12). Catalysed by 2-C-methyl-D-erythritol 2,4-cyclodiphosphate synthase: ispF (QN244_12075).
6. 2-C-Methyl-D-erythritol 2,4-cyclodiphosphate <=> 1-Hydroxy-2-methyl-2-butenyl 4-diphosphate. 2-C-Methyl-D-erythritol 2,4-cyclodiphosphate + 2 Reduced ferredoxin <=> 1-Hydroxy-2-methyl-2-butenyl 4-diphosphate + H2O + 2 Oxidized ferredoxin (R08689, EC 1.17.7.1). Catalysed by (E)-4-hydroxy-3-methylbut-2-enyl-diphosphate synthase: ispG (QN244_11450). Alternatively: 1-Hydroxy-2-methyl-2-butenyl 4-diphosphate + H2O + Oxidized flavodoxin <=> 2-C-Methyl-D-erythritol 2,4-cyclodiphosphate + Reduced flavodoxin (R10859, EC 1.17.7.3). Catalysed by (E)-4-hydroxy-3-methylbut-2-enyl-diphosphate synthase: ispG.
7. 1-Hydroxy-2-methyl-2-butenyl 4-diphosphate <=> Isopentenyl diphosphate. 1-Hydroxy-2-methyl-2-butenyl 4-diphosphate + 2 Reduced ferredoxin + 2 H+ <=> Isopentenyl diphosphate + 2 Oxidized ferredoxin + H2O (R05884, EC 1.17.7.4). Catalysed by 4-hydroxy-3-methylbut-2-en-1-yl diphosphate reductase: ispH (QN244_15300).
8. Isopentenyl diphosphate <=> Dimethylallyl diphosphate. Reaction R01123.

Ubiquinone biosynthesis, prokaryotes, chorismate (+ polyprenyl-PP) => ubiquinol (module M00117, partly present):
1. Chorismate <=> 4-Hydroxybenzoate. Reaction R01302.
2. 4-Hydroxybenzoate + all-trans-Polyprenyl diphosphate <=> 4-Hydroxy-3-polyprenylbenzoate. all-trans-Polyprenyl diphosphate + 4-Hydroxybenzoate <=> 4-Hydroxy-3-polyprenylbenzoate + Diphosphate (R05000, EC 2.5.1.39). Catalysed by 4-hydroxybenzoate polyprenyltransferase: ubiA (QN244_02110).
3. 4-Hydroxy-3-polyprenylbenzoate <=> 2-Polyprenylphenol. Reaction R04985.
4. 2-Polyprenylphenol <=> 2-Polyprenyl-6-hydroxyphenol. Reaction R08768.
5. 2-Polyprenyl-6-hydroxyphenol <=> 2-Polyprenyl-6-methoxyphenol. 2-Polyprenyl-6-hydroxyphenol + S-Adenosyl-L-methionine <=> 2-Polyprenyl-6-methoxyphenol + S-Adenosyl-L-homocysteine (R08769, EC 2.1.1.222). Catalysed by 2-polyprenyl-6-hydroxyphenyl methylase / 3-demethylubiquinone-9 3-methyltransferase: ubiG (QN244_12955).
6. 2-Polyprenyl-6-methoxyphenol <=> 2-Methoxy-6-all-trans-polyprenyl-1,4-benzoquinol. 2-Polyprenyl-6-methoxyphenol + Oxygen <=> 2-Methoxy-6-all-trans-polyprenyl-1,4-benzoquinol + H2O (R12658, EC 1.14.13.-). Catalysed by 2-octaprenyl-6-methoxyphenol hydroxylase: ubiH (QN244_17235).
7. 2-Methoxy-6-all-trans-polyprenyl-1,4-benzoquinol <=> 5-Methoxy-2-methyl-3-(all-trans-polyprenyl)benzene-1,4-diol. S-Adenosyl-L-methionine + 2-Methoxy-6-all-trans-polyprenyl-1,4-benzoquinol <=> S-Adenosyl-L-homocysteine + 5-Methoxy-2-methyl-3-(all-trans-polyprenyl)benzene-1,4-diol (R09737, EC 2.1.1.201). Catalysed by demethylmenaquinone methyltransferase / 2-methoxy-6-polyprenyl-1,4-benzoquinol methylase: ubiE (QN244_03870).
8. 5-Methoxy-2-methyl-3-(all-trans-polyprenyl)benzene-1,4-diol <=> 3-Demethylubiquinol. 5-Methoxy-2-methyl-3-(all-trans-polyprenyl)benzene-1,4-diol + Reduced acceptor + Oxygen <=> 3-Demethylubiquinol + Acceptor + H2O (R12067, EC 1.14.99.60). Catalysed by 3-demethoxyubiquinol 3-hydroxylase: coq7 (QN244_19805).
9. 3-Demethylubiquinol <=> Ubiquinol. S-Adenosyl-L-methionine + 3-Demethylubiquinol <=> S-Adenosyl-L-homocysteine + Ubiquinol (R12657, EC 2.1.1.64). Catalysed by 2-polyprenyl-6-hydroxyphenyl methylase / 3-demethylubiquinone-9 3-methyltransferase: ubiG.

Siroheme biosynthesis, glutamyl-tRNA => siroheme (module M00846, partly present):
1. L-Glutamyl-tRNA(Glu) <=> (S)-4-Amino-5-oxopentanoate. Reaction R04109 (hemA), as in step 2 of module M00121.
2. (S)-4-Amino-5-oxopentanoate <=> 5-Aminolevulinate. Reaction R02272.
3. 5-Aminolevulinate <=> Porphobilinogen. Reaction R00036 (hemB), as in step 4 of module M00121.
4. Porphobilinogen <=> Hydroxymethylbilane. Reaction R00084 (hemC), as in step 5 of module M00121.
5. Hydroxymethylbilane <=> Uroporphyrinogen III. Reaction R03165.
6. Uroporphyrinogen III <=> Precorrin 2. 2 S-Adenosyl-L-methionine + Uroporphyrinogen III <=> 2 S-Adenosyl-L-homocysteine + Precorrin 2 (R03194, EC 2.1.1.107). Catalysed by uroporphyrin-III C-methyltransferase / precorrin-2 dehydrogenase / sirohydrochlorin ferrochelatase: cobA (QN244_05280).
7. Precorrin 2 <=> Sirohydrochlorin. Precorrin 2 + NAD+ <=> Sirohydrochlorin + NADH + H+ (R03947, EC 1.3.1.76). Catalysed by uroporphyrin-III C-methyltransferase / precorrin-2 dehydrogenase / sirohydrochlorin ferrochelatase: cobA.
8. Sirohydrochlorin <=> Siroheme. Siroheme + 2 H+ <=> Fe2+ + Sirohydrochlorin (R02864, EC 4.99.1.4). Catalysed by uroporphyrin-III C-methyltransferase / precorrin-2 dehydrogenase / sirohydrochlorin ferrochelatase: cobA.

Threonine biosynthesis, aspartate => homoserine => threonine (module M00018, partly present):
1. L-Aspartate <=> 4-Phospho-L-aspartate. ATP + L-Aspartate <=> ADP + 4-Phospho-L-aspartate (R00480, EC 2.7.2.4). Catalysed by bifunctional aspartokinase / homoserine dehydrogenase 1: thrA (QN244_11390).
2. 4-Phospho-L-aspartate <=> L-Aspartate 4-semialdehyde. Reaction R02291.
3. L-Aspartate 4-semialdehyde <=> L-Homoserine. L-Homoserine + NAD+ <=> L-Aspartate 4-semialdehyde + NADH + H+ (R01773, EC 1.1.1.3). Catalysed by bifunctional aspartokinase / homoserine dehydrogenase 1: thrA. Alternatively: L-Homoserine + NADP+ <=> L-Aspartate 4-semialdehyde + NADPH + H+ (R01775, EC 1.1.1.3). Catalysed by bifunctional aspartokinase / homoserine dehydrogenase 1: thrA.
4. L-Homoserine <=> O-Phospho-L-homoserine. ATP + L-Homoserine <=> ADP + O-Phospho-L-homoserine (R01771, EC 2.7.1.39). Catalysed by homoserine kinase: QN244_11385.
5. O-Phospho-L-homoserine <=> L-Threonine. O-Phospho-L-homoserine + H2O <=> L-Threonine + Orthophosphate (R01466, EC 4.2.3.1). Catalysed by threonine synthase: thrC (QN244_11375).

Trehalose biosynthesis, D-glucose-1P => trehalose (module M00565, partly present):
1. D-Glucose 1-phosphate <=> ADP-glucose. Reaction R00948.
2. ADP-glucose <=> Amylose. ADP-glucose + Amylose <=> ADP + Amylose (R02421, EC 2.4.1.21). Catalysed by starch synthase: glgA (QN244_03725).
3. Amylose <=> Starch (R02110, EC 2.4.1.18). Catalysed by 1,4-alpha-glucan branching enzyme: glgB (QN244_03400).
4. Starch <=> Maltodextrin. Starch + n H2O <=> (n+1) Maltodextrin (R11261, EC 3.2.1.68). Catalysed by isoamylase: glgX (QN244_03695), glgX (QN244_11665).
5. Maltodextrin <=> 1-alpha-D-[(1->4)-alpha-D-Glucosyl](n-1)-alpha-D-glucopyranoside (R01824, EC 5.4.99.15). Catalysed by (1->4)-alpha-D-glucan 1-alpha-D-glucosylmutase: treY (QN244_03705).
6. 1-alpha-D-[(1->4)-alpha-D-Glucosyl](n-1)-alpha-D-glucopyranoside <=> alpha,alpha-Trehalose. 1-alpha-D-[(1->4)-alpha-D-Glucosyl](n-1)-alpha-D-glucopyranoside + H2O <=> alpha,alpha-Trehalose + Maltodextrin (R11256, EC 3.2.1.141). Catalysed by maltooligosyltrehalose trehalohydrolase: treZ (QN244_03715).

Cephamycin C biosynthesis, aminoadipate + cycteine + valine => cephamycin C (module M00673, partly present):
1. L-2-Aminoadipate + L-Valine + L-Cysteine <=> delta-(L-2-Aminoadipyl)-L-cysteinyl-D-valine. L-2-Aminoadipate + L-Valine + L-Cysteine + 3 ATP + H2O <=> delta-(L-2-Aminoadipyl)-L-cysteinyl-D-valine + 3 AMP + 3 Diphosphate (R04870, EC 6.3.2.26). Catalysed by N-(5-amino-5-carboxypentanoyl)-L-cysteinyl-D-valine synthase: QN244_11740.
2. delta-(L-2-Aminoadipyl)-L-cysteinyl-D-valine <=> Isopenicillin N. delta-(L-2-Aminoadipyl)-L-cysteinyl-D-valine + Oxygen <=> Isopenicillin N + 2 H2O (R04872, EC 1.21.3.1). Catalysed by isopenicillin-N synthase: QN244_11745.
3. Isopenicillin N <=> Penicillin N (R04147, EC 5.1.1.17). Catalysed by isopenicillin-N epimerase: QN244_11760.
4. Penicillin N <=> Deacetoxycephalosporin C. Penicillin N + 2-Oxoglutarate + Oxygen <=> Deacetoxycephalosporin C + Succinate + CO2 + H2O (R05301, EC 1.14.20.1). Catalysed by deacetoxycephalosporin-C synthase: QN244_11750.
5. Deacetoxycephalosporin C <=> Deacetylcephalosporin C. Reaction R05229.
6. Deacetylcephalosporin C <=> O-Carbamoyl-deacetylcephalosporin C. Reaction R05230.
7. O-Carbamoyl-deacetylcephalosporin C => 7a-Hydroxy-O-carbamoyl-deacetylcephalosporin C. Reaction R05302.
8. 7a-Hydroxy-O-carbamoyl-deacetylcephalosporin C <=> Cephamycin C. Reaction R05303.

Ornithine-ammonia cycle (module M00978, partly present):
1. Ammonia <=> L-Glutamine. ATP + L-Glutamate + Ammonia <=> ADP + Orthophosphate + L-Glutamine (R00253, EC 6.3.1.2). Catalysed by glutamine synthetase: QN244_07725.
2. L-Glutamine <=> Carbamoyl phosphate. 2 ATP + L-Glutamine + HCO3- + H2O <=> 2 ADP + Orthophosphate + L-Glutamate + Carbamoyl phosphate (R00575, EC 6.3.5.5). Catalysed by carbamoyl-phosphate synthase large subunit: carB (QN244_11175); carbamoyl-phosphate synthase small subunit: carA (QN244_11185).
3. Carbamoyl phosphate <=> L-Citrulline. Reaction R01398.
4. L-Citrulline <=> N-(L-Arginino)succinate. Reaction R01954.
5. N-(L-Arginino)succinate <=> L-Arginine. N-(L-Arginino)succinate <=> Fumarate + L-Arginine (R01086, EC 4.3.2.1). Catalysed by argininosuccinate lyase: argH (QN244_12830).
6. L-Arginine <=> CO2 + Ammonia. Reaction R13308.

Further reactions:
- Acetyl-CoA <=> Acetoacetyl-CoA. 2 Acetyl-CoA <=> CoA + Acetoacetyl-CoA (R00238, EC 2.3.1.9). Catalysed by acetyl-CoA C-acetyltransferase: QN244_00980.
- 1,4-Dihydroxy-2-naphthoyl-CoA <=> 1,4-Dihydroxy-2-naphthoate. 1,4-Dihydroxy-2-naphthoyl-CoA + H2O <=> 1,4-Dihydroxy-2-naphthoate + CoA (R07262, EC 3.1.2.28). Catalysed by 1,4-dihydroxy-2-naphthoyl-CoA hydrolase: QN244_00905.
- 2-Phosphoglycolate <=> Glycolate. 2-Phosphoglycolate + H2O <=> Glycolate + Orthophosphate (R01334, EC 3.1.3.18). Catalysed by phosphoglycolate phosphatase: gph (QN244_18365).
- Hydrogen peroxide <=> Oxygen. 2 Hydrogen peroxide <=> Oxygen + 2 H2O (R00009, EC 1.11.1.6). Catalysed by catalase: katB (QN244_01810).
- Glyoxylate + L-Glutamate <=> 2-Oxoglutarate + Glycine. Glycine + 2-Oxoglutarate <=> Glyoxylate + L-Glutamate (R00372, EC 2.6.1.-). Catalysed by 2-aminoadipate transaminase: QN244_11200.
- Glycine <=> L-Serine. 5,10-Methylenetetrahydrofolate + Glycine + H2O <=> Tetrahydrofolate + L-Serine (R00945, EC 2.1.2.1). Catalysed by glycine hydroxymethyltransferase: glyA (QN244_17830).
- Glycine <=> Ammonia. Glycine + Tetrahydrofolate + NAD+ <=> 5,10-Methylenetetrahydrofolate + Ammonia + CO2 + NADH + H+ (R01221, EC 1.4.1.27). Catalysed by glycine cleavage system P protein (glycine dehydrogenase): gcvP (QN244_15570); dihydrolipoyl dehydrogenase: lpdA (QN244_08870), lpdA (QN244_18595); glycine cleavage system T protein (aminomethyltransferase): gcvT (QN244_06420); glycine cleavage system H protein: gcvH (QN244_06425).
